Reactions with no subsystem in Ligilactobacillus salivarius (part 1 of 2)
Subsystem of Lactobacillus salivarius strain AH43324 (Tjmoutinho/Lactobacillus), a genome-scale metabolic model of Ligilactobacillus salivarius. It holds 272 reactions and 203 genes.

- H2O + N-Acyl-L-aspartate <-> L-Aspartate + Carboxylic acid in the cytosol. N-Acyl-L-aspartate amidohydrolase (EC 3.5.1.15), encoded by 1624__SBML_DOTFSBML_DOT__peg_._1503.
- H2O + gly-asp-L <-> Glycine + L-Aspartate in the cytosol. aminopeptidase (EC 3.4.13.18), encoded by 1624__SBML_DOTFSBML_DOT__peg_._1197 or 1624__SBML_DOTFSBML_DOT__peg_._1028.
- H2O + Gly-Phe <-> Glycine + L-Phenylalanine in the cytosol. Gly-Phe aminopeptidase (EC 3.4.11.2), encoded by 1624__SBML_DOTFSBML_DOT__peg_._1197 or 1624__SBML_DOTFSBML_DOT__peg_._1028.
- H2O + L-alanylglycine <-> Glycine + L-Alanine in the cytosol. aminopeptidase (EC 3.4.13.18), encoded by 1624__SBML_DOTFSBML_DOT__peg_._1197 or 1624__SBML_DOTFSBML_DOT__peg_._1028.
- H2O + Gly-Tyr <-> Glycine + L-Tyrosine in the cytosol. Gly-Try aminopeptidase (EC 3.4.11.2), encoded by 1624__SBML_DOTFSBML_DOT__peg_._1197 or 1624__SBML_DOTFSBML_DOT__peg_._1028.
- H2O + Gly-Gln <-> Glycine + L-Glutamine in the cytosol. aminopeptidase (EC 3.4.13.18), encoded by 1624__SBML_DOTFSBML_DOT__peg_._1197 or 1624__SBML_DOTFSBML_DOT__peg_._1028.
- H2O + Gly-Cys <-> Glycine + L-Cysteine in the cytosol. Gly-Cys aminopeptidase (EC 3.4.11.2), encoded by 1624__SBML_DOTFSBML_DOT__peg_._1197 or 1624__SBML_DOTFSBML_DOT__peg_._1028.
- H2O + gly-glu-L <-> L-Glutamate + Glycine in the cytosol. methionyl aminopeptidase, encoded by 1624__SBML_DOTFSBML_DOT__peg_._1197 or 1624__SBML_DOTFSBML_DOT__peg_._1028.
- ATP + L-Glutamate + 10-Formyltetrahydrofolate -> ADP + Phosphate + H+ + 10-Formyl-THF-L-glutamate in the cytosol. 10-Formyltetrahydrofolate:L-glutamate ligase (ADP-forming) (EC 6.3.2.12, 6.3.2.17), encoded by 1624__SBML_DOTFSBML_DOT__peg_._1015 and 1624__SBML_DOTFSBML_DOT__peg_._1015.
- H2O + ala-L-glu-L <-> L-Glutamate + L-Alanine in the cytosol. methionyl aminopeptidase, encoded by 1624__SBML_DOTFSBML_DOT__peg_._1197 or 1624__SBML_DOTFSBML_DOT__peg_._1028.
- 2-Oxoglutarate + 4-Hydroxy-L-glutamate <-> L-Glutamate + 4-Hydroxy-2-oxoglutarate in the cytosol. 4-Hydroxy-L-glutamate:2-oxoglutarate aminotransferase (EC 2.6.1.23), encoded by 1624__SBML_DOTFSBML_DOT__peg_._1491 or 1624__SBML_DOTFSBML_DOT__peg_._597 or 1624__SBML_DOTFSBML_DOT__peg_._92.
- ATP + L-Glutamate + H+ <-> ADP + L-Glutamyl 1-phosphate in the cytosol. ATP:L-glutamate 1-phosphotransferase (EC 2.7.2.13), encoded by 1624__SBML_DOTFSBML_DOT__peg_._1111.
- 41.2914 ATP + 0.00793966 NAD + 0.00793966 NADP + 0.00793966 CoA + 0.00793966 FAD + 0.00793966 Pyridoxal phosphate + 0.00793966 S-Adenosyl-L-methionine + 0.261005 L-Glutamate + 0.00793966 Heme + 0.00793966 Mn2+ + 0.409331 Glycine + 0.00793966 Zn2+ + 0.267561 L-Alanine + 0.0424026 GTP + 0.323695 L-Lysine + 0.148326 L-Aspartate + 0.00793966 GSH + 0.00793966 Sulfate + 0.193398 L-Arginine + 0.0261242 CTP + 0.261005 L-Glutamine + 0.216753 L-Serine + 0.00793966 TPP + 0.00793966 Cu2+ + 0.113498 L-Methionine + 0.0282247 UTP + 0.00793966 Ca2+ + 0.0544956 L-Tryptophan + 0.176189 L-Phenylalanine + 41.257 H+ + 0.11104 L-Tyrosine + 0.056954 L-Cysteine + 0.00793966 Tetrahydrofolate + 0.00793966 Cl- + 0.34746 L-Leucine + 0.0180487 dATP + 0.00793966 Putrescine + 0.0819482 L-Histidine + 0.161028 L-Proline + 0.148326 L-Asparagine + 0.00793966 Co2+ + 0.307716 L-Valine + 0.186842 L-Threonine + 0.00793966 Calomide + 0.00793966 10-Formyltetrahydrofolate + 0.00793966 K+ + 0.00793966 Riboflavin + 0.00882947 dGTP + 0.00793966 Mg + 0.00793966 Spermidine + 0.270429 L-Isoleucine + 0.00793966 5-Methyltetrahydrofolate + 0.00882947 dCTP + 0.0180487 TTP + 0.00793966 Siroheme + 0.00180606 Bactoprenyl diphosphate + 0.00793966 Fe2+ + 0.00793966 fe3 + 0.00180606 tcam + 0.00793966 ACP + 0.00793966 2-Demethylmenaquinone 8 + 0.00793966 Menaquinone 8 + 0.00858713 phosphatidylethanolamine dioctadecanoyl + 0.00858713 Phosphatidylglycerol dioctadecanoyl + 0.00793966 Ubiquinone-8 + 0.00180606 Peptidoglycan polymer (n subunits) + 0.00180606 glycerol teichoic acid (n=45), linked, unsubstituted + 0.00180606 glycerol teichoic acid (n=45), linked, D-ala substituted + 0.00180606 glycerol teichoic acid (n=45), linked, glucose substituted + 0.00858713 Diisoheptadecanoylphosphatidylethanolamine + 0.00858713 Dianteisoheptadecanoylphosphatidylethanolamine + 0.00858713 Diisoheptadecanoylphosphatidylglycerol + 0.00858713 Dianteisoheptadecanoylphosphatidylglycerol + 0.00180606 Stearoyllipoteichoic acid (n=24), linked, unsubstituted + 0.00180606 Isoheptadecanoyllipoteichoic acid (n=24), linked, unsubstituted + 0.00180606 Anteisoheptadecanoyllipoteichoic acid (n=24), linked, unsubstituted + 0.00180606 Stearoyllipoteichoic acid (n=24), linked, glucose substituted + 0.00180606 Isoheptadecanoyllipoteichoic acid (n=24), linked, glucose substituted + 0.00180606 Anteisoheptadecanoyllipoteichoic acid (n=24), linked, glucose substituted + 0.00180606 Stearoyllipoteichoic acid (n=24), linked, N-acetyl-D-glucosamine + 0.00180606 Isoheptadecanoyllipoteichoic acid (n=24), linked, N-acetyl-D-glucosamine + 0.00180606 Anteisoheptadecanoyllipoteichoic acid (n=24), linked, N-acetyl-D-glucosamine + 0.00180606 Stearoyllipoteichoic acid (n=24), linked, D-alanine substituted + 0.00180606 Isoheptadecanoyllipoteichoic acid (n=24), linked, D-alanine substituted + 0.00180606 Anteisoheptadecanoyllipoteichoic acid (n=24), linked, D-alanine substituted + 0.00858713 Stearoylcardiolipin (B. subtilis) + 0.00858713 Isoheptadecanoylcardiolipin (B. subtilis) + 0.00858713 Anteisoheptadecanoylcardiolipin (B. subtilis) + Protein biosynthesis + DNA replication + RNA transcription -> 45.354 H2O + 41.257 ADP + 41.2491 Phosphate + 0.184903 PPi + 0.00793966 Dimethylbenzimidazole + 0.00793966 Cobinamide + Biomass + 0.00793966 apo-ACP + 0.00722423 Peptidoglycan polymer (n-1 subunits) in the cytosol. GramPositiveBiomass auto biomass, no gene assigned.
- Undecaprenyl-diphospho-N-acetylmuramoyl--N-acetylglucosamine-L-ala-D-glu-meso-2-6-diaminopimeloyl-D-ala-D-ala + Peptidoglycan polymer (n-1 subunits) <-> Bactoprenyl diphosphate + Peptidoglycan polymer (n subunits) in the cytosol. Peptidoglycan subunit synthesis, encoded by 1624__SBML_DOTFSBML_DOT__peg_._320 or 1624__SBML_DOTFSBML_DOT__peg_._854.
- Prenol-45n teichoic acid-alanine substituted + Peptidoglycan polymer (n-1 subunits) -> H+ + Undecaprenylphosphate + glycerol teichoic acid (n=45), linked, D-ala substituted in the cytosol. Teichoic acid (D-alanine substituted) export (EC 3.6.3.40), no gene assigned.
- Prenol-45n teichoic acid + Peptidoglycan polymer (n-1 subunits) -> H+ + Undecaprenylphosphate + glycerol teichoic acid (n=45), linked, unsubstituted in the cytosol. Teichoic acid (unsubstituted) export (EC 3.6.3.40), no gene assigned.
- Prenol-45n teichoic acid-glucose substituted + Peptidoglycan polymer (n-1 subunits) -> H+ + Undecaprenylphosphate + glycerol teichoic acid (n=45), linked, glucose substituted in the cytosol. Teichoic acid (glucose substituted) export (EC 3.6.3.40), no gene assigned.
- H2O + ala-L-Thr-L <-> L-Alanine + L-Threonine in the cytosol. methionyl aminopeptidase, encoded by 1624__SBML_DOTFSBML_DOT__peg_._1197 or 1624__SBML_DOTFSBML_DOT__peg_._1028.
- H2O + Ala-Gln <-> L-Alanine + L-Glutamine in the cytosol. aminopeptidase (EC 3.4.13.18), encoded by 1624__SBML_DOTFSBML_DOT__peg_._1197 or 1624__SBML_DOTFSBML_DOT__peg_._1028.
- H2O + ala-L-asp-L <-> L-Alanine + L-Aspartate in the cytosol. aminopeptidase (EC 3.4.13.18), encoded by 1624__SBML_DOTFSBML_DOT__peg_._1197 or 1624__SBML_DOTFSBML_DOT__peg_._1028.
- H2O + Ala-His <-> L-Alanine + L-Histidine in the cytosol. aminopeptidase (EC 3.4.13.18), encoded by 1624__SBML_DOTFSBML_DOT__peg_._1197 or 1624__SBML_DOTFSBML_DOT__peg_._1028.
- H2O + H+ + met-L-ala-L <-> L-Alanine + L-Methionine in the cytosol. methionyl aminopeptidase, encoded by 1624__SBML_DOTFSBML_DOT__peg_._1197 or 1624__SBML_DOTFSBML_DOT__peg_._1028.
- H2O + Gly-Met <-> Glycine + L-Methionine in the cytosol. aminopeptidase (EC 3.4.13.18), encoded by 1624__SBML_DOTFSBML_DOT__peg_._1197 or 1624__SBML_DOTFSBML_DOT__peg_._1028.
- H2O + Gly-Leu <-> Glycine + L-Leucine in the cytosol. Gly-Leu aminopeptidase (EC 3.4.11.2), encoded by 1624__SBML_DOTFSBML_DOT__peg_._1197 or 1624__SBML_DOTFSBML_DOT__peg_._1028.
- H2O + Glycodeoxycholate <-> Glycine + Deoxycholate in the cytosol. Glycodeoxycholate amidohydrolase (EC 3.5.1.24), encoded by 1624__SBML_DOTFSBML_DOT__peg_._1239 or 1624__SBML_DOTFSBML_DOT__peg_._819.
- H2O + gly-asn-L <-> Glycine + L-Asparagine in the cytosol. methionyl aminopeptidase, encoded by 1624__SBML_DOTFSBML_DOT__peg_._1197 or 1624__SBML_DOTFSBML_DOT__peg_._1028.
- H2O + Taurodeoxycholate <-> Taurine + Deoxycholate in the cytosol. Taurodeoxycholate amidohydrolase (EC 3.5.1.24), encoded by 1624__SBML_DOTFSBML_DOT__peg_._1239 or 1624__SBML_DOTFSBML_DOT__peg_._819.
- ATP + L-Tyrosine + L-Cysteine + 1-deoxy-D-xylulose5-phosphate -> H2O + CO2 + PPi + AMP + L-Alanine + 2 H+ + 4-Methyl-5--2-phosphoethyl-thiazole + 4-Hydroxy-benzylalcohol in the cytosol. thiazole phosphate synthesis, encoded by 1624__SBML_DOTFSBML_DOT__peg_._2031 or 1624__SBML_DOTFSBML_DOT__peg_._778.
- H2O + O-Acylcarnitine <-> Carboxylic acid + H+ + Carnitine in the cytosol. O-Acylcarnitine acylhydrolase (EC 3.1.1.28), encoded by 1624__SBML_DOTFSBML_DOT__peg_._1088.
- H2O + Acyl-CoA <-> CoA + Carboxylic acid + 2 H+ in the cytosol. Acyl-CoA hydrolase (EC 3.1.2.18, 3.1.2.19, 3.1.2.20), encoded by 1624__SBML_DOTFSBML_DOT__peg_._1720.
- H2O + Amide <-> NH3 + Carboxylic acid in the cytosol. rxn07056 (EC 3.5.1.1, 3.5.1.12, 3.5.1.19), encoded by 1624__SBML_DOTFSBML_DOT__peg_._2105 or 1624__SBML_DOTFSBML_DOT__peg_._367.
- CoA + Myristoyl-ACP <-> Myristoyl-CoA + ACP in the cytosol. [Acyl-carrier-protein] acetyltransferase, encoded by 1624__SBML_DOTFSBML_DOT__peg_._301.
- CoA + H+ + Octodecanoyl-ACP <-> strcoa + ACP in the cytosol. stearyl-ACP:[acyl-carrier-protein] transferase (EC 2.3.1.3), encoded by 1624__SBML_DOTFSBML_DOT__peg_._301.
- CoA + 2 H+ + 13-methyl-tetra-decanoyl-ACP <-> fa3coa + ACP in the cytosol. 13-methyl-tetra-decanoyl-ACP:[acyl-carrier-protein] transferase (EC 2.3.1.0), encoded by 1624__SBML_DOTFSBML_DOT__peg_._301.
- 2-Methylbutyryl-CoA + ACP <-> CoA + H+ + 2-methylbutyryl-ACP in the cytosol. 2-methylbutanoyl-CoA:[acyl-carrier-protein] transferase (EC 2.3.1.0), encoded by 1624__SBML_DOTFSBML_DOT__peg_._301.
- Malonyl-acyl-carrierprotein- + 2-methylbutyryl-ACP -> CO2 + ACP + 4-methyl-3-oxo-hexanoyl-ACP in the cytosol. 4-methyl-3-oxo-hexanoyl-ACP:malonyl-[acyl-carrier-protein] C-acyltransferase (decarboxylating) (EC 2.3.1.0), encoded by (1624__SBML_DOTFSBML_DOT__peg_._1186 or 1624__SBML_DOTFSBML_DOT__peg_._299) and 1624__SBML_DOTFSBML_DOT__peg_._303.
- Isobutyryl-CoA + ACP <-> CoA + H+ + isobutyryl-ACP in the cytosol. 2-methylpropionyl-CoA:[acyl-carrier-protein] transferase (EC 2.3.1.0), encoded by 1624__SBML_DOTFSBML_DOT__peg_._301.
- Malonyl-acyl-carrierprotein- + isobutyryl-ACP -> CO2 + ACP + 4-methyl-3-oxo-pentanoyl-ACP in the cytosol. 2-methylpropionyl-ACP:malonyl-[acyl-carrier-protein] C-acyltransferase (decarboxylating) (EC 2.3.1.0), encoded by (1624__SBML_DOTFSBML_DOT__peg_._1186 or 1624__SBML_DOTFSBML_DOT__peg_._299) and 1624__SBML_DOTFSBML_DOT__peg_._303.
- CoA + 2 H+ + 14-methyl-hexa-decanoyl-ACP <-> fa12coa + ACP in the cytosol. 14-methyl-hexa-decanoyl-ACP:[acyl-carrier-protein] transferase (EC 2.3.1.0), encoded by 1624__SBML_DOTFSBML_DOT__peg_._301.
- Glycerol-3-phosphate + fa12coa -> CoA + 1-anteisoheptadecanoyl-sn-glycerol 3-phosphate in the cytosol. anteisoheptadecanoyl-glycerol-3-phosphate O-acyltransferase (EC 2.3.1.15), no gene assigned.
- fa12coa + 1-anteisoheptadecanoyl-sn-glycerol 3-phosphate -> CoA + H+ + 1,2-dianteisoheptadecanoyl-sn-glycerol 3-phosphate in the cytosol. anteisoheptadecanoyl-1-acylglycerol-3-phosphate O-acyltransferase (EC 2.3.1.51), no gene assigned.
- ATP + 1,2-Dianteisoheptadecanoyl-sn-glycerol <-> ADP + 1,2-dianteisoheptadecanoyl-sn-glycerol 3-phosphate in the cytosol. anteisoheptadecanoyl-Diacylglycerol kinase (EC 2.7.1.107), encoded by 1624__SBML_DOTFSBML_DOT__peg_._816.
- CTP + 1,2-dianteisoheptadecanoyl-sn-glycerol 3-phosphate <-> PPi + H+ + CDP-1,2-dianteisoheptadecanoylglycerol in the cytosol. anteisoheptadecanoyl-phosphatidate cytidylyltransferase (EC 2.7.7.41), encoded by 1624__SBML_DOTFSBML_DOT__peg_._427.
- Glycerol-3-phosphate + CDP-1,2-dianteisoheptadecanoylglycerol <-> CMP + Dianteisoheptadecanoylphosphatidylglycerophosphate in the cytosol. anteisoheptadecanoyl-CDPdiacylglycerol:sn-glycerol-3-phosphate 3-phosphatidyltransferase (EC 2.7.8.5), encoded by 1624__SBML_DOTFSBML_DOT__peg_._1076.
- H2O + Dianteisoheptadecanoylphosphatidylglycerophosphate -> Phosphate + H+ + Dianteisoheptadecanoylphosphatidylglycerol in the cytosol. anteisoheptadecanoyl-Phosphatidylglycerophosphate phosphohydrolase (EC 3.1.3.27), no gene assigned.
- 2 Dianteisoheptadecanoylphosphatidylglycerol -> Glycerol + Anteisoheptadecanoylcardiolipin (B. subtilis) in the cytosol. anteisoheptadecanoyl-cardiolipin synthase, no gene assigned.
- H2O + Glycerophosphoglycerol <-> H+ + Glycerol-3-phosphate + Glycerol in the cytosol. Glycerophosphodiester phosphodiesterase (Glycerophosphoglycerol) (EC 3.1.4.46), encoded by 1624__SBML_DOTFSBML_DOT__peg_._1601 or 1624__SBML_DOTFSBML_DOT__peg_._1699.
- Glycerol-3-phosphate + CDP-1,2-diisopentadecanoylglycerol <-> CMP + Diisopentadecanoylphosphatidylglycerophosphate in the cytosol. isopentadecanoyl-CDPdiacylglycerol:sn-glycerol-3-phosphate 3-phosphatidyltransferase (EC 2.7.8.5), encoded by 1624__SBML_DOTFSBML_DOT__peg_._1076.
- Glycerol-3-phosphate + CDP-1,2-dianteisopentadecanoylglycerol <-> CMP + Dianteisopentadecanoylphosphatidylglycerophosphate in the cytosol. anteisopentadecanoyl-CDPdiacylglycerol:sn-glycerol-3-phosphate 3-phosphatidyltransferase (EC 2.7.8.5), encoded by 1624__SBML_DOTFSBML_DOT__peg_._1076.
- Glycerol-3-phosphate + CDP-1,2-dihexadecanoylglycerol <-> CMP + Phosphatidylglycerophosphate dihexadecanoyl in the cytosol. Phosphatidylglycerol synthase (n-C16:0) (EC 2.7.8.5), encoded by 1624__SBML_DOTFSBML_DOT__peg_._1076.
- Glycerol-3-phosphate + CDP-1,2-dioctadec-11-enoylglycerol <-> CMP + Phosphatidylglycerophosphate dioctadec-11-enoyl in the cytosol. Phosphatidylglycerol synthase (n-C18:1) (EC 2.7.8.5), encoded by 1624__SBML_DOTFSBML_DOT__peg_._1076.
- Glycerol-3-phosphate + CDP-1,2-diisohexadecanoylglycerol <-> CMP + Diisohexadecanoylphosphatidylglycerophosphate in the cytosol. isohexadecanoyl-CDPdiacylglycerol:sn-glycerol-3-phosphate 3-phosphatidyltransferase (EC 2.7.8.5), encoded by 1624__SBML_DOTFSBML_DOT__peg_._1076.
- Glycerol-3-phosphate + Menaquinone 8 -> Glycerone-phosphate + Menaquinol 8 in the cytosol. glycerol-3-phosphate dehydrogenase (menaquinone-8) (EC 1.1.99.5), encoded by 1624__SBML_DOTFSBML_DOT__peg_._1927.
- H2O + Glycerone-phosphate -> Phosphate + Glycerone in the cytosol. Glycerone phosphate phosphohydrolase (alkaline optimum) (EC 3.1.3.1, 3.1.3.2), encoded by 1624__SBML_DOTFSBML_DOT__peg_._1251.
- Glycerol-3-phosphate + CDP-1,2-dioctadecanoylglycerol <-> CMP + Phosphatidylglycerophosphate dioctadecanoyl in the cytosol. Phosphatidylglycerol synthase (n-C18:0) (EC 2.7.8.5), encoded by 1624__SBML_DOTFSBML_DOT__peg_._1076.
- Glycerol-3-phosphate + CDP-1,2-ditetradec-7-enoylglycerol <-> CMP + Phosphatidylglycerophosphate ditetradec-7-enoyl in the cytosol. Phosphatidylglycerol synthase (n-C14:1) (EC 2.7.8.5), encoded by 1624__SBML_DOTFSBML_DOT__peg_._1076.
- Glycerol-3-phosphate + CDP-1,2-ditetradecanoylglycerol <-> CMP + Phosphatidylglycerophosphate ditetradecanoyl in the cytosol. Phosphatidylglycerol synthase (n-C14:0) (EC 2.7.8.5), encoded by 1624__SBML_DOTFSBML_DOT__peg_._1076.
- Glycerol-3-phosphate + CDP-1,2-diisoheptadecanoylglycerol <-> CMP + Diisoheptadecanoylphosphatidylglycerophosphate in the cytosol. isoheptadecanoyl-CDPdiacylglycerol:sn-glycerol-3-phosphate 3-phosphatidyltransferase (EC 2.7.8.5), encoded by 1624__SBML_DOTFSBML_DOT__peg_._1076.
- H2O + Diisoheptadecanoylphosphatidylglycerophosphate -> Phosphate + H+ + Diisoheptadecanoylphosphatidylglycerol in the cytosol. isoheptadecanoyl-Phosphatidylglycerophosphate phosphohydrolase (EC 3.1.3.27), no gene assigned.
- 2 Diisoheptadecanoylphosphatidylglycerol -> Glycerol + Isoheptadecanoylcardiolipin (B. subtilis) in the cytosol. isoheptadecanoyl-cardiolipin synthase, no gene assigned.
- Glycerol-3-phosphate + CDP-1,2-diisotetradecanoylglycerol <-> CMP + Diisotetradecanoylphosphatidylglycerophosphate in the cytosol. isotetradecanoyl-CDPdiacylglycerol:sn-glycerol-3-phosphate 3-phosphatidyltransferase (EC 2.7.8.5), encoded by 1624__SBML_DOTFSBML_DOT__peg_._1076.
- Glycerol-3-phosphate + CDP-1,2-didodecanoylglycerol <-> CMP + Phosphatidylglycerophosphate didodecanoyl in the cytosol. Phosphatidylglycerol synthase (n-C12:0) (EC 2.7.8.5), encoded by 1624__SBML_DOTFSBML_DOT__peg_._1076.
- Glycerol-3-phosphate + CDP-1,2-dihexadec-9-enoylglycerol <-> CMP + Phosphatidylglycerophosphate dihexadec-9-enoyl in the cytosol. Phosphatidylglycerol synthase (n-C16:1) (EC 2.7.8.5), encoded by 1624__SBML_DOTFSBML_DOT__peg_._1076.
- 2 H+ + Glycerol-3-phosphate + ocdca -> H2O + 2-octadecanoyl-sn-glycerol 3-phosphate in the cytosol. Lysophospholipase L2 (2-acylglycerophosphotidate, n-C18:0) (EC 3.1.1.5), no gene assigned.
- H+ + ocdca + 2-octadecanoyl-sn-glycerol 3-phosphate -> H2O + 1,2-dioctadecanoyl-sn-glycerol 3-phosphate in the cytosol. Phospholipase A1 (phosphatidate, n-C18:0) (periplasm) (EC 3.1.1.32), no gene assigned.
- CTP + 1,2-dioctadecanoyl-sn-glycerol 3-phosphate <-> PPi + H+ + CDP-1,2-dioctadecanoylglycerol in the cytosol. CDP-diacylglycerol synthetase (n-C18:0) (EC 2.7.7.41), encoded by 1624__SBML_DOTFSBML_DOT__peg_._427.
- ATP + 1,2-Diacyl-sn-glycerol dioctadecanoyl <-> ADP + 1,2-dioctadecanoyl-sn-glycerol 3-phosphate in the cytosol. diacylglycerol kinase (n-C18:0) (EC 2.7.1.107), encoded by 1624__SBML_DOTFSBML_DOT__peg_._816.
- Glycerol-3-phosphate + fa11coa -> CoA + 1-isoheptadecanoyl-sn-glycerol 3-phosphate in the cytosol. isoheptadecanoyl-glycerol-3-phosphate O-acyltransferase (EC 2.3.1.15), no gene assigned.
- fa11coa + 1-isoheptadecanoyl-sn-glycerol 3-phosphate -> CoA + H+ + 1,2-diisoheptadecanoyl-sn-glycerol 3-phosphate in the cytosol. isoheptadecanoyl-1-acylglycerol-3-phosphate O-acyltransferase (EC 2.3.1.51), no gene assigned.
- ATP + 1,2-Diisoheptadecanoyl-sn-glycerol <-> ADP + 1,2-diisoheptadecanoyl-sn-glycerol 3-phosphate in the cytosol. isoheptadecanoyl-Diacylglycerol kinase (EC 2.7.1.107), encoded by 1624__SBML_DOTFSBML_DOT__peg_._816.
- CTP + 1,2-diisoheptadecanoyl-sn-glycerol 3-phosphate <-> PPi + H+ + CDP-1,2-diisoheptadecanoylglycerol in the cytosol. isoheptadecanoyl-phosphatidate cytidylyltransferase (EC 2.7.7.41), encoded by 1624__SBML_DOTFSBML_DOT__peg_._427.
- L-Serine + CDP-1,2-diisoheptadecanoylglycerol -> CMP + 2 H+ + Diisoheptadecanoylphosphatidylserine in the cytosol. isoheptadecanoyl-CDPdiacylglycerol-serine O-phosphatidyltransferase (EC 2.7.8.8), no gene assigned.
- 2 H+ + Diisoheptadecanoylphosphatidylserine -> CO2 + Diisoheptadecanoylphosphatidylethanolamine in the cytosol. isoheptadecanoyl-phosphatidylserine decarboxylase (EC 4.1.1.65), no gene assigned.
- L-Serine + CDP-1,2-dianteisoheptadecanoylglycerol -> CMP + 2 H+ + Dianteisoheptadecanoylphosphatidylserine in the cytosol. anteisoheptadecanoyl-CDPdiacylglycerol-serine O-phosphatidyltransferase (EC 2.7.8.8), no gene assigned.
- 2 H+ + Dianteisoheptadecanoylphosphatidylserine -> CO2 + Dianteisoheptadecanoylphosphatidylethanolamine in the cytosol. anteisoheptadecanoyl-phosphatidylserine decarboxylase (EC 4.1.1.65), no gene assigned.
- CoA + 2 H+ + 12-methyl-tetra-decanoyl-ACP <-> fa4coa + ACP in the cytosol. 12-methyl-tetra-decanoyl-ACP:[acyl-carrier-protein] transferase (EC 2.3.1.0), encoded by 1624__SBML_DOTFSBML_DOT__peg_._301.
- CoA + 2 H+ + 12-methyl-tridecanoyl-ACP <-> fa1coa + ACP in the cytosol. 12-methyl-tridecanoyl-ACP:[acyl-carrier-protein] transferase (EC 2.3.1.0), encoded by 1624__SBML_DOTFSBML_DOT__peg_._301.
- CoA + 2 H+ + 15-methyl-hexa-decanoyl-ACP <-> fa11coa + ACP in the cytosol. 15-methyl-hexa-decanoyl-ACP:[acyl-carrier-protein] transferase (EC 2.3.1.0), encoded by 1624__SBML_DOTFSBML_DOT__peg_._301.
- CoA + 2 H+ + 14-methyl-pentadecanoyl-ACP <-> fa6coa + ACP in the cytosol. 14-methyl-pentadecanoyl-ACP:[acyl-carrier-protein] transferase (EC 2.3.1.0), encoded by 1624__SBML_DOTFSBML_DOT__peg_._301.
- Isovaleryl-CoA + ACP <-> CoA + H+ + isovaleryl-ACP in the cytosol. 3-methylbutanoyl-CoA:[acyl-carrier-protein] transferase (EC 2.3.1.0), encoded by 1624__SBML_DOTFSBML_DOT__peg_._301.
- Malonyl-acyl-carrierprotein- + isovaleryl-ACP -> CO2 + ACP + 5-methyl-3-oxo-hexanoyl-ACP in the cytosol. 3-methylbutanoyl-ACP:malonyl-[acyl-carrier-protein] C-acyltransferase (decarboxylating) (EC 2.3.1.0), encoded by (1624__SBML_DOTFSBML_DOT__peg_._1186 or 1624__SBML_DOTFSBML_DOT__peg_._299) and 1624__SBML_DOTFSBML_DOT__peg_._303.
- NADPH + H+ + 5-methyl-3-oxo-hexanoyl-ACP -> NADP + 5-methyl-3-hydroxy-hexanoyl-ACP in the cytosol. 5-methyl-3-oxo-hexanoyl-ACP:NADP+ oxidoreductase (EC 1.1.1.0), no gene assigned.
- 5-methyl-3-hydroxy-hexanoyl-ACP -> H2O + 5-methyl-trans-hex-2-enoyl-ACP in the cytosol. 5-methyl-3-hydroxy-hexanoyl-ACP hydro-lyase (EC 4.2.1.0), no gene assigned.
- NADH + H+ + 5-methyl-trans-hex-2-enoyl-ACP -> NAD + 5-methyl-hexanoyl-ACP in the cytosol. 5-methyl-trans-hex-2-enoyl-ACP:NAD+ oxidoreductase (A-specific) (EC 1.3.1.0), encoded by 1624__SBML_DOTFSBML_DOT__peg_._309.
- Malonyl-acyl-carrierprotein- + 5-methyl-hexanoyl-ACP -> CO2 + ACP + 7-methyl-3-oxo-octanoyl-ACP in the cytosol. 5-methyl-hexanoyl-ACP:malonyl-[acyl-carrier-protein] C-acyltransferase (decarboxylating) (EC 2.3.1.0), encoded by (1624__SBML_DOTFSBML_DOT__peg_._1186 or 1624__SBML_DOTFSBML_DOT__peg_._299) and 1624__SBML_DOTFSBML_DOT__peg_._303.
- NADPH + H+ + 7-methyl-3-oxo-octanoyl-ACP -> NADP + 7-methyl-3-hydroxy-octanoyl-ACP in the cytosol. 7-methyl-3-oxo-octanoyl-ACP:NADP+ oxidoreductase (EC 1.1.1.0), no gene assigned.
- 7-methyl-3-hydroxy-octanoyl-ACP -> H2O + 7-methyl-trans-oct-2-enoyl-ACP in the cytosol. 7-methyl-3-hydroxy-octanoyl-ACP hydro-lyase (EC 4.2.1.0), no gene assigned.
- NADH + H+ + 7-methyl-trans-oct-2-enoyl-ACP -> NAD + 7-methyl-octanoyl-ACP in the cytosol. 7-methyl-trans-oct-2-enoyl-ACP:NAD+ oxidoreductase (A-specific) (EC 1.3.1.0), encoded by 1624__SBML_DOTFSBML_DOT__peg_._309.
- Malonyl-acyl-carrierprotein- + 7-methyl-octanoyl-ACP -> CO2 + ACP + 9-methyl-3-oxo-decanoyl-ACP in the cytosol. 7-methyl-octanoyl-ACP:malonyl-[acyl-carrier-protein] C-acyltransferase (decarboxylating) (EC 2.3.1.0), encoded by (1624__SBML_DOTFSBML_DOT__peg_._1186 or 1624__SBML_DOTFSBML_DOT__peg_._299) and 1624__SBML_DOTFSBML_DOT__peg_._303.
- NADPH + H+ + 9-methyl-3-oxo-decanoyl-ACP -> NADP + 9-methyl-3-hydroxy-decanoyl-ACP in the cytosol. 9-methyl-3-oxo-decanoyl-ACP:NADP+ oxidoreductase (EC 1.1.1.0), no gene assigned.
- 9-methyl-3-hydroxy-decanoyl-ACP -> H2O + 9-methyl-trans-dec-2-enoyl-ACP in the cytosol. 9-methyl-3-hydroxy-decanoyl-ACP hydro-lyase (EC 4.2.1.0), no gene assigned.
- NADH + H+ + 9-methyl-trans-dec-2-enoyl-ACP -> NAD + 9-methyl-decanoyl-ACP in the cytosol. 9-methyl-trans-dec-2-enoyl-ACP:NAD+ oxidoreductase (A-specific) (EC 1.3.1.0), encoded by 1624__SBML_DOTFSBML_DOT__peg_._309.
- Malonyl-acyl-carrierprotein- + 9-methyl-decanoyl-ACP -> CO2 + ACP + 11-methyl-3-oxo-dodecanoyl-ACP in the cytosol. 9-methyl-decanoyl-ACP:malonyl-[acyl-carrier-protein] C-acyltransferase (decarboxylating) (EC 2.3.1.0), encoded by (1624__SBML_DOTFSBML_DOT__peg_._1186 or 1624__SBML_DOTFSBML_DOT__peg_._299) and 1624__SBML_DOTFSBML_DOT__peg_._303.
- NADPH + H+ + 11-methyl-3-oxo-dodecanoyl-ACP -> NADP + 11-methyl-3-hydroxy-dodecanoyl-ACP in the cytosol. 11-methyl-3-oxo-dodecanoyl-ACP:NADP+ oxidoreductase (EC 1.1.1.0), no gene assigned.
- 11-methyl-3-hydroxy-dodecanoyl-ACP -> H2O + 11-methyl-trans-dodec-2-enoyl-ACP in the cytosol. 11-methyl-3-hydroxy-dodecanoyl-ACP hydro-lyase (EC 4.2.1.0), no gene assigned.
- NADH + H+ + 11-methyl-trans-dodec-2-enoyl-ACP -> NAD + 11-methyl-dodecanoyl-ACP in the cytosol. 11-methyl-trans-dodec-2-enoyl-ACP:NAD+ oxidoreductase (A-specific) (EC 1.3.1.0), encoded by 1624__SBML_DOTFSBML_DOT__peg_._309.
- Malonyl-acyl-carrierprotein- + 11-methyl-dodecanoyl-ACP -> CO2 + ACP + 13-methyl-3-oxo-tetra-decanoyl-ACP in the cytosol. 11-methyl-dodecanoyl-ACP:malonyl-[acyl-carrier-protein] C-acyltransferase (decarboxylating) (EC 2.3.1.0), encoded by (1624__SBML_DOTFSBML_DOT__peg_._1186 or 1624__SBML_DOTFSBML_DOT__peg_._299) and 1624__SBML_DOTFSBML_DOT__peg_._303.
- NADPH + H+ + 13-methyl-3-oxo-tetra-decanoyl-ACP -> NADP + 13-methyl-3-hydroxy-tetra-decanoyl-ACP in the cytosol. 13-methyl-3-oxo-tetra-decanoyl-ACP:NADP+ oxidoreductase (EC 1.1.1.0), no gene assigned.
- 13-methyl-3-hydroxy-tetra-decanoyl-ACP -> H2O + 13-methyl-trans-tetra-dec-2-enoyl-ACP in the cytosol. 13-methyl-3-hydroxy-tetra-decanoyl-ACP hydro-lyase (EC 4.2.1.0), no gene assigned.
- NADH + H+ + 13-methyl-trans-tetra-dec-2-enoyl-ACP -> NAD + 13-methyl-tetra-decanoyl-ACP in the cytosol. 13-methyl-trans-tetra-dec-2-enoyl-ACP:NAD+ oxidoreductase (A-specific) (EC 1.3.1.0), encoded by 1624__SBML_DOTFSBML_DOT__peg_._309.
- Malonyl-acyl-carrierprotein- + 13-methyl-tetra-decanoyl-ACP -> CO2 + ACP + 15-methyl-3-oxo-hexa-decanoyl-ACP in the cytosol. 13-methyl-tetra-decanoyl-ACP:malonyl-[acyl-carrier-protein] C-acyltransferase (decarboxylating) (EC 2.3.1.0), encoded by (1624__SBML_DOTFSBML_DOT__peg_._1186 or 1624__SBML_DOTFSBML_DOT__peg_._299) and 1624__SBML_DOTFSBML_DOT__peg_._303.
- NADPH + H+ + 15-methyl-3-oxo-hexa-decanoyl-ACP -> NADP + 15-methyl-3-hydroxy-hexa-decanoyl-ACP in the cytosol. 15-methyl-3-oxo-hexa-decanoyl-ACP:NADP+ oxidoreductase (EC 1.1.1.0), no gene assigned.
- 15-methyl-3-hydroxy-hexa-decanoyl-ACP -> H2O + 15-methyl-trans-hexa-dec-2-enoyl-ACP in the cytosol. 15-methyl-3-hydroxy-hexa-decanoyl-ACP hydro-lyase (EC 4.2.1.0), no gene assigned.
- NADH + H+ + 15-methyl-trans-hexa-dec-2-enoyl-ACP -> NAD + 15-methyl-hexa-decanoyl-ACP in the cytosol. 15-methyl-trans-hexa-dec-2-enoyl-ACP:NAD+ oxidoreductase (A-specific) (EC 1.3.1.0), encoded by 1624__SBML_DOTFSBML_DOT__peg_._309.
- NADPH + H+ + 4-methyl-3-oxo-hexanoyl-ACP -> NADP + 4-methyl-3-hydroxy-hexanoyl-ACP in the cytosol. 4-methyl-3-oxo-hexanoyl-ACP:NADP+ oxidoreductase (EC 1.1.1.0), no gene assigned.
- 4-methyl-3-hydroxy-hexanoyl-ACP -> H2O + 4-methyl-trans-hex-2-enoyl-ACP in the cytosol. 4-methyl-3-hydroxy-hexanoyl-ACP hydro-lyase (EC 4.2.1.0), no gene assigned.
- NADH + H+ + 4-methyl-trans-hex-2-enoyl-ACP -> NAD + 4-methyl-hexanoyl-ACP in the cytosol. 4-methyl-trans-hex-2-enoyl-ACP:NAD+ oxidoreductase (A-specific) (EC 1.3.1.0), encoded by 1624__SBML_DOTFSBML_DOT__peg_._309.
- Malonyl-acyl-carrierprotein- + 4-methyl-hexanoyl-ACP -> CO2 + ACP + 6-methyl-3-oxo-octanoyl-ACP in the cytosol. 4-methyl-hexanoyl-ACP:malonyl-[acyl-carrier-protein] C-acyltransferase (decarboxylating) (EC 2.3.1.0), encoded by (1624__SBML_DOTFSBML_DOT__peg_._1186 or 1624__SBML_DOTFSBML_DOT__peg_._299) and 1624__SBML_DOTFSBML_DOT__peg_._303.
- NADPH + H+ + 6-methyl-3-oxo-octanoyl-ACP -> NADP + 6-methyl-3-hydroxy-octanoyl-ACP in the cytosol. 6-methyl-3-oxo-octanoyl-ACP:NADP+ oxidoreductase (EC 1.1.1.0), no gene assigned.
- 6-methyl-3-hydroxy-octanoyl-ACP -> H2O + 6-methyl-trans-oct-2-enoyl-ACP in the cytosol. 6-methyl-3-hydroxy-octanoyl-ACP hydro-lyase (EC 4.2.1.0), no gene assigned.
- NADH + H+ + 6-methyl-trans-oct-2-enoyl-ACP -> NAD + 6-methyl-octanoyl-ACP in the cytosol. 6-methyl-trans-oct-2-enoyl-ACP:NAD+ oxidoreductase (A-specific) (EC 1.3.1.0), encoded by 1624__SBML_DOTFSBML_DOT__peg_._309.
- Malonyl-acyl-carrierprotein- + 6-methyl-octanoyl-ACP -> CO2 + ACP + 8-methyl-3-oxo-decanoyl-ACP in the cytosol. 6-methyl-octanoyl-ACP:malonyl-[acyl-carrier-protein] C-acyltransferase (decarboxylating) (EC 2.3.1.0), encoded by (1624__SBML_DOTFSBML_DOT__peg_._1186 or 1624__SBML_DOTFSBML_DOT__peg_._299) and 1624__SBML_DOTFSBML_DOT__peg_._303.
- NADPH + H+ + 8-methyl-3-oxo-decanoyl-ACP -> NADP + 8-methyl-3-hydroxy-decanoyl-ACP in the cytosol. 8-methyl-3-oxo-decanoyl-ACP:NADP+ oxidoreductase (EC 1.1.1.0), no gene assigned.
- 8-methyl-3-hydroxy-decanoyl-ACP -> H2O + 8-methyl-trans-dec-2-enoyl-ACP in the cytosol. 8-methyl-3-hydroxy-decanoyl-ACP hydro-lyase (EC 4.2.1.0), no gene assigned.
- NADH + H+ + 8-methyl-trans-dec-2-enoyl-ACP -> NAD + 8-methyl-decanoyl-ACP in the cytosol. 8-methyl-trans-dec-2-enoyl-ACP:NAD+ oxidoreductase (A-specific) (EC 1.3.1.0), encoded by 1624__SBML_DOTFSBML_DOT__peg_._309.
- Malonyl-acyl-carrierprotein- + 8-methyl-decanoyl-ACP -> CO2 + ACP + 10-methyl-3-oxo-dodecanoyl-ACP in the cytosol. 8-methyl-decanoyl-ACP:malonyl-[acyl-carrier-protein] C-acyltransferase (decarboxylating) (EC 2.3.1.0), encoded by (1624__SBML_DOTFSBML_DOT__peg_._1186 or 1624__SBML_DOTFSBML_DOT__peg_._299) and 1624__SBML_DOTFSBML_DOT__peg_._303.
- NADPH + H+ + 10-methyl-3-oxo-dodecanoyl-ACP -> NADP + 10-methyl-3-hydroxy-dodecanoyl-ACP in the cytosol. 10-methyl-3-oxo-dodecanoyl-ACP:NADP+ oxidoreductase (EC 1.1.1.0), no gene assigned.
- 10-methyl-3-hydroxy-dodecanoyl-ACP -> H2O + 10-methyl-trans-dodec-2-enoyl-ACP in the cytosol. 10-methyl-3-hydroxy-dodecanoyl-ACP hydro-lyase (EC 4.2.1.0), no gene assigned.
- NADH + H+ + 10-methyl-trans-dodec-2-enoyl-ACP -> NAD + 10-methyl-dodecanoyl-ACP in the cytosol. 10-methyl-trans-dodec-2-enoyl-ACP:NAD+ oxidoreductase (A-specific) (EC 1.3.1.0), encoded by 1624__SBML_DOTFSBML_DOT__peg_._309.
- Malonyl-acyl-carrierprotein- + 10-methyl-dodecanoyl-ACP -> CO2 + ACP + 12-methyl-3-oxo-tetra-decanoyl-ACP in the cytosol. 10-methyl-dodecanoyl-ACP:malonyl-[acyl-carrier-protein] C-acyltransferase (decarboxylating) (EC 2.3.1.0), encoded by (1624__SBML_DOTFSBML_DOT__peg_._1186 or 1624__SBML_DOTFSBML_DOT__peg_._299) and 1624__SBML_DOTFSBML_DOT__peg_._303.
- NADPH + H+ + 12-methyl-3-oxo-tetra-decanoyl-ACP -> NADP + 12-methyl-3-hydroxy-tetra-decanoyl-ACP in the cytosol. 12-methyl-3-oxo-tetra-decanoyl-ACP:NADP+ oxidoreductase (EC 1.1.1.0), no gene assigned.
- 12-methyl-3-hydroxy-tetra-decanoyl-ACP -> H2O + 12-methyl-trans-tetra-dec-2-enoyl-ACP in the cytosol. 12-methyl-3-hydroxy-tetra-decanoyl-ACP hydro-lyase (EC 4.2.1.0), no gene assigned.
- NADH + H+ + 12-methyl-trans-tetra-dec-2-enoyl-ACP -> NAD + 12-methyl-tetra-decanoyl-ACP in the cytosol. 12-methyl-trans-tetra-dec-2-enoyl-ACP:NAD+ oxidoreductase (A-specific) (EC 1.3.1.0), encoded by 1624__SBML_DOTFSBML_DOT__peg_._309.
- Malonyl-acyl-carrierprotein- + 12-methyl-tetra-decanoyl-ACP -> CO2 + ACP + 14-methyl-3-oxo-hexa-decanoyl-ACP in the cytosol. 12-methyl-tetra-decanoyl-ACP:malonyl-[acyl-carrier-protein] C-acyltransferase (decarboxylating) (EC 2.3.1.0), encoded by (1624__SBML_DOTFSBML_DOT__peg_._1186 or 1624__SBML_DOTFSBML_DOT__peg_._299) and 1624__SBML_DOTFSBML_DOT__peg_._303.
- NADPH + H+ + 14-methyl-3-oxo-hexa-decanoyl-ACP -> NADP + 14-methyl-3-hydroxy-hexa-decanoyl-ACP in the cytosol. 14-methyl-3-oxo-hexa-decanoyl-ACP:NADP+ oxidoreductase (EC 1.1.1.0), no gene assigned.
- 14-methyl-3-hydroxy-hexa-decanoyl-ACP -> H2O + 14-methyl-trans-hexa-dec-2-enoyl-ACP in the cytosol. 14-methyl-3-hydroxy-hexa-decanoyl-ACP hydro-lyase (EC 4.2.1.0), no gene assigned.
- NADH + H+ + 14-methyl-trans-hexa-dec-2-enoyl-ACP -> NAD + 14-methyl-hexa-decanoyl-ACP in the cytosol. 14-methyl-trans-hexa-dec-2-enoyl-ACP:NAD+ oxidoreductase (A-specific) (EC 1.3.1.0), encoded by 1624__SBML_DOTFSBML_DOT__peg_._309.
- -> DNA replication in the cytosol. DNA replication, encoded by (1624__SBML_DOTFSBML_DOT__peg_._1843 or 1624__SBML_DOTFSBML_DOT__peg_._2074 or 1624__SBML_DOTFSBML_DOT__peg_._804) and 1624__SBML_DOTFSBML_DOT__peg_._10 and 1624__SBML_DOTFSBML_DOT__peg_._1152 and 1624__SBML_DOTFSBML_DOT__peg_._1157 and 1624__SBML_DOTFSBML_DOT__peg_._12 and 1624__SBML_DOTFSBML_DOT__peg_._1282 and 1624__SBML_DOTFSBML_DOT__peg_._342 and 1624__SBML_DOTFSBML_DOT__peg_._5 and 1624__SBML_DOTFSBML_DOT__peg_._521 and 1624__SBML_DOTFSBML_DOT__peg_._535 and 1624__SBML_DOTFSBML_DOT__peg_._590 and 1624__SBML_DOTFSBML_DOT__peg_._6 and 1624__SBML_DOTFSBML_DOT__peg_._626 and 1624__SBML_DOTFSBML_DOT__peg_._783 and 1624__SBML_DOTFSBML_DOT__peg_._789 and 1624__SBML_DOTFSBML_DOT__peg_._790 and 1624__SBML_DOTFSBML_DOT__peg_._875 and 1624__SBML_DOTFSBML_DOT__peg_._876 and 1624__SBML_DOTFSBML_DOT__peg_._9.
- Succinylbenzoyl-CoA <-> CoA + 1-4-Dihydroxy-2-naphthoate in the cytosol. O-Succinylbenzoyl-CoA 1,4-dihydroxy-2-naphthoate-lyase (EC 4.1.3.36), encoded by 1624__SBML_DOTFSBML_DOT__peg_._26.
- ATP + H+ + ribose-5-phosphate <-> ADP + Ribose 1,5-bisphosphate in the cytosol. ATP:D-ribose-5-phosphate 1-phosphotransferase (EC 2.7.1.18), encoded by 1624__SBML_DOTFSBML_DOT__peg_._452.
- CMP-N-acetylneuraminate + GT1a <-> CMP + H+ + GQ1 in the cytosol. rxn03463 (EC 2.4.99.8), encoded by 1624__SBML_DOTFSBML_DOT__peg_._399.
- H2O + LACT <-> D-Glucose + Galactose in the cytosol. Lactose galactohydrolase (EC 3.2.1.108, 3.2.1.23), encoded by 1624__SBML_DOTFSBML_DOT__peg_._226 or 1624__SBML_DOTFSBML_DOT__peg_._226.
- D-Glucose <-> D-Fructose in the cytosol. D-glucose aldose-ketose-isomerase (EC 5.3.1.5), encoded by 1624__SBML_DOTFSBML_DOT__peg_._311.
- ATP + D-Fructose <-> ADP + H+ + D-fructose-6-phosphate in the cytosol. ATP:D-fructose 6-phosphotransferase (EC 2.7.1.1, 2.7.1.4), encoded by 1624__SBML_DOTFSBML_DOT__peg_._1450.
- ITP + D-fructose-6-phosphate <-> H+ + IDP + D-fructose-1,6-bisphosphate in the cytosol. ITP:D-fructose-6-phosphate 1-phosphotransferase (EC 2.7.1.11), encoded by 1624__SBML_DOTFSBML_DOT__peg_._1642 or 1624__SBML_DOTFSBML_DOT__peg_._363.
- UTP + D-fructose-6-phosphate <-> UDP + H+ + D-fructose-1,6-bisphosphate in the cytosol. UTP:D-fructose-6-phosphate 1-phosphotransferase (EC 2.7.1.11), encoded by 1624__SBML_DOTFSBML_DOT__peg_._1642 or 1624__SBML_DOTFSBML_DOT__peg_._363.
- ADP + D-fructose-6-phosphate <-> AMP + 2 H+ + D-fructose-1,6-bisphosphate in the cytosol. ADP:D-fructose-6-phosphate 1-phosphotransferase (EC 2.7.1.146), encoded by 1624__SBML_DOTFSBML_DOT__peg_._279.